Propanoate metabolism in Streptococcus gordonii
Subsystem of 1302.83 (emmamglass/PATHGENN), a genome-scale metabolic model of Streptococcus gordonii. It holds 4 reactions and 6 genes.
The model file names no subsystems; reactions are grouped by the subsystem or pathway that their identifiers have in BiGG, VMH, KEGG or MetaCyc, so a group may be only a fragment of its pathway.
Identifiers like sgo:SGO_1369 are KEGG genes, often of other species, which seem to stand in for this genome's matching genes.

reaction | equation | compartment | EC | gene rule | PMID
rxn00741_c: 2-Hydroxybutyrate:NAD+ oxidoreductase | 2-Hydroxybutyrate + NAD <=> NADH + H+ + 2-Oxobutyrate | cytosol | 1.1.1.27 | sgo:SGO_1369 or soi:I872_04835 | -
rxn35425_c: 2-Oxobutanoate formate lyase | CoA + 2-Oxobutyrate <=> Propionyl-CoA + Formate | cytosol | 2.3.1.-, 2.3.1.54 | sgo:SGO_0247 | -
rxn28107_c: PTAALT-RXN | Phosphate + Propionyl-CoA <=> CoA + Propionyl phosphate | cytosol | 2.3.1.-, 2.3.1.222, 2.3.1.8 | sgo:SGO_1219 | -
rxn28091_c: ATP:propanoate phosphotransferase | Propionate + ATP <=> Propionyl phosphate + ADP | cytosol | 2.7.2.1, 2.7.2.15 | achr:C2U31_11105 or sgo:SGO_1916 | -